# Valine, leucine and isoleucine degradation - Pseudomonas aeruginosa MTB-1
KEGG pathway paem00280
Organism: Pseudomonas aeruginosa MTB-1 (Prokaryotes > Bacteria > other Gammaproteobacteria > Pseudomonas)
Derived from the reference map by orthology, which does not show that the pathway is active here.
Class: Metabolism > Amino acid metabolism

Leucine degradation, leucine => acetoacetate + acetyl-CoA (module M00036, complete in this genome):
Step 1: L-Leucine <=> 4-Methyl-2-oxopentanoate. L-Leucine + 2-Oxoglutarate <=> 4-Methyl-2-oxopentanoate + L-Glutamate (R01090, EC 2.6.1.42). Catalysed by branched-chain amino acid aminotransferase: U769_27440.
Step 2: 4-Methyl-2-oxopentanoate + Enzyme N6-(lipoyl)lysine => [Dihydrolipoyllysine-residue (2-methylpropanoyl)transferase] S-(3-methylbutanoyl)dihydrolipoyllysine. 4-Methyl-2-oxopentanoate + Thiamin diphosphate <=> 3-Methyl-1-hydroxybutyl-ThPP + CO2 (R07601, EC 1.2.4.4). Catalysed by 2-oxoisovalerate dehydrogenase E1 component subunit alpha: U769_07705, U769_13970; 2-oxoisovalerate dehydrogenase E1 component subunit beta: U769_07710, U769_13965. Then: 3-Methyl-1-hydroxybutyl-ThPP + Enzyme N6-(lipoyl)lysine <=> [Dihydrolipoyllysine-residue (2-methylpropanoyl)transferase] S-(3-methylbutanoyl)dihydrolipoyllysine + Thiamin diphosphate (R07602, EC 1.2.4.4). Catalysed by 2-oxoisovalerate dehydrogenase E1 component subunit alpha: U769_07705, U769_13970; 2-oxoisovalerate dehydrogenase E1 component subunit beta: U769_07710, U769_13965.
Step 3: [Dihydrolipoyllysine-residue (2-methylpropanoyl)transferase] S-(3-methylbutanoyl)dihydrolipoyllysine => 3-Methylbutanoyl-CoA + Enzyme N6-(dihydrolipoyl)lysine. 3-Methylbutanoyl-CoA + Enzyme N6-(dihydrolipoyl)lysine <=> CoA + [Dihydrolipoyllysine-residue (2-methylpropanoyl)transferase] S-(3-methylbutanoyl)dihydrolipoyllysine (R04097, EC 2.3.1.168). Catalysed by 2-oxoisovalerate dehydrogenase E2 component (dihydrolipoyl transacylase): U769_07715, U769_13960.
Step 4: Enzyme N6-(dihydrolipoyl)lysine => Enzyme N6-(lipoyl)lysine. Enzyme N6-(dihydrolipoyl)lysine + NAD+ <=> Enzyme N6-(lipoyl)lysine + NADH + H+ (R07618, EC 1.8.1.4). Catalysed by dihydrolipoyl dehydrogenase: U769_13955, U769_17805, U769_26505.
Step 5: From the product of step 3: 3-Methylbutanoyl-CoA => 3-Methylcrotonyl-CoA. 3-Methylbutanoyl-CoA + FAD <=> 3-Methylcrotonyl-CoA + FADH2 (R04095, EC 1.3.8.4, 1.3.8.7). Catalysed by acyl-CoA dehydrogenase: U769_12465, U769_14210, U769_18085, U769_21415, U769_27270, U769_27345; isovaleryl-CoA dehydrogenase: U769_15205.
Step 6: 3-Methylcrotonyl-CoA => 3-Methylglutaconyl-CoA. ATP + 3-Methylcrotonyl-CoA + HCO3- <=> ADP + Orthophosphate + 3-Methylglutaconyl-CoA (R04138, EC 6.4.1.4). Catalysed by 3-methylcrotonyl-CoA carboxylase alpha subunit: U769_15220; 3-methylcrotonyl-CoA carboxylase beta subunit: U769_15210.
Step 7: 3-Methylglutaconyl-CoA <=> (S)-3-Hydroxy-3-methylglutaryl-CoA. (S)-3-Hydroxy-3-methylglutaryl-CoA <=> 3-Methylglutaconyl-CoA + H2O (R02085, EC 4.2.1.18). Catalysed by methylglutaconyl-CoA hydratase: U769_15215.
Step 8: (S)-3-Hydroxy-3-methylglutaryl-CoA => Acetoacetate. (S)-3-Hydroxy-3-methylglutaryl-CoA <=> Acetyl-CoA + Acetoacetate (R01360, EC 4.1.3.4). Catalysed by hydroxymethylglutaryl-CoA lyase: U769_15225.

Further reactions:
  L-Leucine <=> 4-Methyl-2-oxopentanoate. L-Leucine + H2O + NAD+ <=> 4-Methyl-2-oxopentanoate + Ammonia + NADH + H+ (R01088, EC 1.4.1.9). Catalysed by leucine dehydrogenase: U769_07700.
  3-Methyl-2-oxobutanoic acid + Thiamin diphosphate => 2-Methyl-1-hydroxypropyl-ThPP. 3-Methyl-2-oxobutanoic acid + Thiamin diphosphate <=> 2-Methyl-1-hydroxypropyl-ThPP + CO2 (R07599, EC 1.2.4.4). Catalysed by 2-oxoisovalerate dehydrogenase E1 component subunit alpha: U769_07705, U769_13970; 2-oxoisovalerate dehydrogenase E1 component subunit beta: U769_07710, U769_13965.
  2-Methyl-1-hydroxypropyl-ThPP + Enzyme N6-(lipoyl)lysine <=> [Dihydrolipoyllysine-residue (2-methylpropanoyl)transferase] S-(2-methylpropanoyl)dihydrolipoyllysine + Thiamin diphosphate (R07600, EC 1.2.4.4). Catalysed by 2-oxoisovalerate dehydrogenase E1 component subunit alpha: U769_07705, U769_13970; 2-oxoisovalerate dehydrogenase E1 component subunit beta: U769_07710, U769_13965.
  (S)-3-Methyl-2-oxopentanoic acid + Thiamin diphosphate => 2-Methyl-1-hydroxybutyl-ThPP. (S)-3-Methyl-2-oxopentanoic acid + Thiamin diphosphate <=> 2-Methyl-1-hydroxybutyl-ThPP + CO2 (R07603, EC 1.2.4.4). Catalysed by 2-oxoisovalerate dehydrogenase E1 component subunit alpha: U769_07705, U769_13970; 2-oxoisovalerate dehydrogenase E1 component subunit beta: U769_07710, U769_13965.
  Enzyme N6-(lipoyl)lysine + 2-Methyl-1-hydroxybutyl-ThPP => [Dihydrolipoyllysine-residue (2-methylpropanoyl)transferase] S-(2-methylbutanoyl)dihydrolipoyllysine + Thiamin diphosphate. 2-Methyl-1-hydroxybutyl-ThPP + Enzyme N6-(lipoyl)lysine <=> [Dihydrolipoyllysine-residue (2-methylpropanoyl)transferase] S-(2-methylbutanoyl)dihydrolipoyllysine + Thiamin diphosphate (R07604, EC 1.2.4.4). Catalysed by 2-oxoisovalerate dehydrogenase E1 component subunit alpha: U769_07705, U769_13970; 2-oxoisovalerate dehydrogenase E1 component subunit beta: U769_07710, U769_13965.
  [Dihydrolipoyllysine-residue (2-methylpropanoyl)transferase] S-(2-methylbutanoyl)dihydrolipoyllysine => (S)-2-Methylbutanoyl-CoA + Enzyme N6-(dihydrolipoyl)lysine. (S)-2-Methylbutanoyl-CoA + Enzyme N6-(dihydrolipoyl)lysine <=> CoA + [Dihydrolipoyllysine-residue (2-methylpropanoyl)transferase] S-(2-methylbutanoyl)dihydrolipoyllysine (R03174, EC 2.3.1.168). Catalysed by 2-oxoisovalerate dehydrogenase E2 component (dihydrolipoyl transacylase): U769_07715, U769_13960.
  (S)-2-Methylbutanoyl-CoA => 2-Methylbut-2-enoyl-CoA. (S)-2-Methylbutanoyl-CoA + Acceptor <=> 2-Methylbut-2-enoyl-CoA + Reduced acceptor (R03172, EC 1.3.8.1, 1.3.8.7). Catalysed by butyryl-CoA dehydrogenase: U769_12455; acyl-CoA dehydrogenase: U769_12465, U769_14210, U769_18085, U769_21415, U769_27270, U769_27345.
  2-Methylbut-2-enoyl-CoA => (2S,3S)-3-Hydroxy-2-methylbutanoyl-CoA. (2S,3S)-3-Hydroxy-2-methylbutanoyl-CoA <=> 2-Methylbut-2-enoyl-CoA + H2O (R04204, EC 4.2.1.17). Catalysed by enoyl-CoA hydratase: U769_06935, U769_17600; 3-hydroxyacyl-CoA dehydrogenase / enoyl-CoA hydratase / 3-hydroxybutyryl-CoA epimerase: U769_17035; 3-hydroxyacyl-CoA dehydrogenase / enoyl-CoA hydratase / 3-hydroxybutyryl-CoA epimerase / enoyl-CoA isomerase: fadB (U769_09860).
  (2S,3S)-3-Hydroxy-2-methylbutanoyl-CoA <=> 2-Methylacetoacetyl-CoA. (2S,3S)-3-Hydroxy-2-methylbutanoyl-CoA + NAD+ <=> 2-Methylacetoacetyl-CoA + NADH + H+ (R04203, EC 1.1.1.35). Catalysed by 3-hydroxyacyl-CoA dehydrogenase / enoyl-CoA hydratase / 3-hydroxybutyryl-CoA epimerase: U769_17035; 3-hydroxyacyl-CoA dehydrogenase / enoyl-CoA hydratase / 3-hydroxybutyryl-CoA epimerase / enoyl-CoA isomerase: fadB.
  2-Methylacetoacetyl-CoA => Propanoyl-CoA + Acetyl-CoA. Propanoyl-CoA + Acetyl-CoA <=> CoA + 2-Methylacetoacetyl-CoA (R00927, EC 2.3.1.16). Catalysed by acetyl-CoA acyltransferase: U769_07520, fadA (U769_09865), U769_10240.
  Acetyl-CoA <=> Acetoacetyl-CoA. 2 Acetyl-CoA <=> CoA + Acetoacetyl-CoA (R00238, EC 2.3.1.16, 2.3.1.9). Catalysed by acetyl-CoA C-acetyltransferase: U769_05215, U769_12450, U769_15275, U769_17040, U769_26270; acetyl-CoA acyltransferase: U769_07520, fadA, U769_10240.
  [Dihydrolipoyllysine-residue (2-methylpropanoyl)transferase] S-(2-methylpropanoyl)dihydrolipoyllysine => 2-Methylpropanoyl-CoA + Enzyme N6-(dihydrolipoyl)lysine. 2-Methylpropanoyl-CoA + Enzyme N6-(dihydrolipoyl)lysine <=> CoA + [Dihydrolipoyllysine-residue (2-methylpropanoyl)transferase] S-(2-methylpropanoyl)dihydrolipoyllysine (R02662, EC 2.3.1.168). Catalysed by 2-oxoisovalerate dehydrogenase E2 component (dihydrolipoyl transacylase): U769_07715, U769_13960.
  2-Methylpropanoyl-CoA => 2-Methylprop-2-enoyl-CoA. 2-Methylpropanoyl-CoA + Acceptor <=> 2-Methylprop-2-enoyl-CoA + Reduced acceptor (R02661, EC 1.3.8.1, 1.3.8.7). Catalysed by butyryl-CoA dehydrogenase: U769_12455; acyl-CoA dehydrogenase: U769_12465, U769_14210, U769_18085, U769_21415, U769_27270, U769_27345.
  2-Methylprop-2-enoyl-CoA => (S)-3-Hydroxyisobutyryl-CoA. 2-Methylprop-2-enoyl-CoA + H2O <=> (S)-3-Hydroxyisobutyryl-CoA (R04224, EC 4.2.1.17). Catalysed by enoyl-CoA hydratase: U769_06935, U769_17600; 3-hydroxyacyl-CoA dehydrogenase / enoyl-CoA hydratase / 3-hydroxybutyryl-CoA epimerase: U769_17035; 3-hydroxyacyl-CoA dehydrogenase / enoyl-CoA hydratase / 3-hydroxybutyryl-CoA epimerase / enoyl-CoA isomerase: fadB.
  (S)-3-Hydroxyisobutyrate <=> (S)-Methylmalonate semialdehyde. (S)-3-Hydroxyisobutyrate + NAD+ <=> (S)-Methylmalonate semialdehyde + NADH + H+ (R05066, EC 1.1.1.31). Catalysed by 3-hydroxyisobutyrate dehydrogenase: U769_07045.
  (S)-Methylmalonate semialdehyde => Methylmalonate. (S)-Methylmalonate semialdehyde + NAD+ + H2O <=> Methylmalonate + NADH + H+ (R03869, EC 1.2.1.3). Catalysed by aldehyde dehydrogenase (NAD+): U769_26860.
  3-Methylcrotonyl-CoA <=> 3-Hydroxyisovaleryl-CoA. 3-Hydroxyisovaleryl-CoA <=> 3-Methylcrotonyl-CoA + H2O (R04137, EC 4.2.1.17). Catalysed by enoyl-CoA hydratase: U769_06935, U769_17600; 3-hydroxyacyl-CoA dehydrogenase / enoyl-CoA hydratase / 3-hydroxybutyryl-CoA epimerase: U769_17035; 3-hydroxyacyl-CoA dehydrogenase / enoyl-CoA hydratase / 3-hydroxybutyryl-CoA epimerase / enoyl-CoA isomerase: fadB.
  Acetoacetate <=> Acetoacetyl-CoA. Succinyl-CoA + Acetoacetate <=> Succinate + Acetoacetyl-CoA (R00410, EC 2.8.3.5). Catalysed by 3-oxoacid CoA-transferase subunit A: U769_15285; 3-oxoacid CoA-transferase subunit B: U769_15280.
  Acetoacetate => Acetoacetyl-CoA. ATP + Acetoacetate + CoA <=> AMP + Diphosphate + Acetoacetyl-CoA (R01357, EC 6.2.1.16). Catalysed by acetoacetyl-CoA synthetase: U769_15295.
  L-Valine <=> 3-Methyl-2-oxobutanoic acid. L-Valine + 2-Oxoglutarate <=> 3-Methyl-2-oxobutanoic acid + L-Glutamate (R01214, EC 2.6.1.42). Catalysed by branched-chain amino acid aminotransferase: U769_27440.
  L-Valine <=> 3-Methyl-2-oxobutanoic acid. L-Valine + H2O + NAD+ <=> 3-Methyl-2-oxobutanoic acid + Ammonia + NADH + H+ (R01434, EC 1.4.1.9). Catalysed by leucine dehydrogenase: U769_07700.
  2-Methyl-3-oxopropanoate => Propanoyl-CoA. 2-Methyl-3-oxopropanoate + CoA + NAD+ <=> Propanoyl-CoA + CO2 + NADH + H+ (R00922, EC 1.2.1.27). Catalysed by malonate-semialdehyde dehydrogenase (acetylating) / methylmalonate-semialdehyde dehydrogenase: U769_00680, U769_07040, U769_22435.
  L-Isoleucine <=> (S)-3-Methyl-2-oxopentanoic acid. L-Isoleucine + 2-Oxoglutarate <=> (S)-3-Methyl-2-oxopentanoic acid + L-Glutamate (R02199, EC 2.6.1.42). Catalysed by branched-chain amino acid aminotransferase: U769_27440.
  L-3-Aminoisobutanoate <=> (S)-Methylmalonate semialdehyde. L-Alanine + (S)-Methylmalonate semialdehyde <=> Pyruvate + L-3-Aminoisobutanoate (R04187, EC 2.6.1.18). Catalysed by beta-alanine--pyruvate transaminase: U769_00690, U769_29225.

Compounds on the reference map, across all species:
Acetyl-CoA; Thiamin diphosphate; Succinyl-CoA; Propanoyl-CoA; L-Leucine; 3-Methyl-2-oxobutanoic acid; Acetoacetate; L-Valine; 4-Methyl-2-oxopentanoate; Acetoacetyl-CoA; 2-Methyl-3-oxopropanoate; (S)-3-Hydroxy-3-methylglutaryl-CoA; L-Isoleucine; 2-Methylpropanoyl-CoA; (S)-3-Methyl-2-oxopentanoic acid; (S)-Methylmalonyl-CoA; (R)-3-Amino-2-methylpropanoate; (R)-Methylmalonyl-CoA; Methylmalonate; 3-Methylbutanoyl-CoA; 3-Methylcrotonyl-CoA; 3-Methylglutaconyl-CoA; L-3-Aminoisobutanoate; 2-Methylacetoacetyl-CoA; 2-Methylbut-2-enoyl-CoA; 2-Methylprop-2-enoyl-CoA; (2S,3S)-3-Hydroxy-2-methylbutanoyl-CoA; Branched chain fatty acid; 3-Hydroxyisovaleryl-CoA; (S)-3-Hydroxyisobutyryl-CoA; (S)-3-Hydroxyisobutyrate; (S)-Methylmalonate semialdehyde; Enzyme N6-(lipoyl)lysine; Enzyme N6-(dihydrolipoyl)lysine; 3-Methyl-1-hydroxybutyl-ThPP; [Dihydrolipoyllysine-residue (2-methylpropanoyl)transferase] S-(3-methylbutanoyl)dihydrolipoyllysine; 2-Methyl-1-hydroxypropyl-ThPP; [Dihydrolipoyllysine-residue (2-methylpropanoyl)transferase] S-(2-methylpropanoyl)dihydrolipoyllysine; 2-Methyl-1-hydroxybutyl-ThPP; [Dihydrolipoyllysine-residue (2-methylpropanoyl)transferase] S-(2-methylbutanoyl)dihydrolipoyllysine; (S)-2-Methylbutanoyl-CoA; 3-Hydroxyisovalerate

Modules complete in this genome:
  Leucine degradation, leucine => acetoacetate + acetyl-CoA (M00036)

Related pathways:
  Citrate cycle (TCA cycle); Pyrimidine metabolism; Valine, leucine and isoleucine biosynthesis; Propanoate metabolism; Terpenoid backbone biosynthesis
